Vitamin B6 metabolism in Escherichia coli p0305293 9
Subsystem of AGORA2 Escherichia coli p0305293 9, a genome-scale metabolic model of Escherichia coli p0305293 9, version 2.01. It holds 13 reactions and 12 genes.

1. Erythrose 4-phosphate dehydrogenase, EC 1.2.1.72
   D-Erythrose 4-phosphate + Water + Nicotinamide adenine dinucleotide <=> 4-Phospho-D-erythronate + 2 proton + Nicotinamide adenine dinucleotide - reduced  (cytosol)
   Genes: 1116097.3.1470.peg

2. Erythronate 4-phosphate (4per) dehydrogenase, EC 1.1.1.290
   4-Phospho-D-erythronate + Nicotinamide adenine dinucleotide <=> proton + Nicotinamide adenine dinucleotide - reduced + 2-Oxo-3-hydroxy-4-phosphobutanoate  (cytosol)
   Genes: 1116097.3.2401_3.peg

3. O-Phospho-4-hydroxy-L-threonine:2-oxoglutarate aminotransferase, EC 2.6.1.52
   L-glutamate + 2-Oxo-3-hydroxy-4-phosphobutanoate <=> 2-Oxoglutarate + O-Phospho-4-hydroxy-L-threonine  (cytosol)
   Genes: 1116097.3.897.peg

4. 4-Hydroxy-L-threonine synthase, EC 4.2.3.1
   Water + O-Phospho-4-hydroxy-L-threonine => 4-Hydroxy-L-threonine + hydrogenphosphate  (cytosol)
   Genes: ECP03052939_RS23400

5. NAD-dependent threonine 4-phosphate dehydrogenase, EC 1.1.1.262
   Nicotinamide adenine dinucleotide + O-Phospho-4-hydroxy-L-threonine <=> 2-Amino-3-oxo-4-phosphonooxybutyrate + proton + Nicotinamide adenine dinucleotide - reduced  (cytosol)
   Genes: 1116097.3.45_6.peg

6. 4-hydroxythreonine-4-phosphate dehydrogenase, EC 1.1.1.262
   2-Amino-3-oxo-4-phosphonooxybutyrate + proton => 3-Amino-2-oxopropyl phosphate + Carbon dioxide  (cytosol)

7. pyridoxine 5-phosphate synthase, EC 2.6.99.2
   3-Amino-2-oxopropyl phosphate + 1-deoxy-D-xylulose 5-phosphate => 2 Water + proton + Pyridoxine 5-phosphate + hydrogenphosphate  (cytosol)
   Genes: 1116097.3.2626.peg

8. Pyridoxine 5-Phosphate Oxidase, EC 1.4.3.5
   O2 + Pyridoxine 5-phosphate => Hydrogen peroxide + Pyridoxal 5-phosphate  (cytosol)
   Genes: 1116097.3.1720.peg

9. pyridoxine 5-phosphate oxidase (anaerboic, EC 1.4.3.5
   Nicotinamide adenine dinucleotide + Pyridoxine 5-phosphate => proton + Nicotinamide adenine dinucleotide - reduced + Pyridoxal 5-phosphate  (cytosol)

10. Pyridoxamine Kinase, EC 2.7.1.35
   ATP + Pyridoxamine => ADP + proton + Pyridoxamine 5-phosphate  (cytosol)
   Genes: ECP03052939_RS08930 or ECP03052939_RS12860

11. Pyridoxamine 5-Phosphate Oxidase, EC 1.4.3.5
   Water + O2 + Pyridoxamine 5-phosphate => Hydrogen peroxide + Ammonium + Pyridoxal 5-phosphate  (cytosol)
   Genes: ECP03052939_RS08940

12. Pyridoxal Kinase, EC 2.7.1.35
   ATP + Pyridoxal => ADP + proton + Pyridoxal 5-phosphate  (cytosol)
   Genes: 1116097.3.1718_11.peg or 1116097.3.2479_11.peg

13. Pyridoxine Kinase, EC 2.7.1.35
   ATP + Pyridoxine => ADP + proton + Pyridoxine 5-phosphate  (cytosol)
   Genes: ECP03052939_RS12860 or ECP03052939_RS08930

Genes: ECP03052939_RS23400, 1116097.3.1470.peg, 1116097.3.897.peg, 1116097.3.1720.peg, 1116097.3.2626.peg, 1116097.3.2401_3.peg, 1116097.3.45_6.peg, ECP03052939_RS08940, ECP03052939_RS08930, ECP03052939_RS12860, 1116097.3.1718_11.peg, 1116097.3.2479_11.peg